Membrane Lipid Metabolism in Lactobacillus sakei FAM18311
Subsystem of EMBL GEMs Lactobacillus sakei FAM18311, a genome-scale metabolic model of Lactobacillus sakei FAM18311. It holds 10 reactions and 4 genes.
The model file names no subsystems; reactions are grouped by the subsystem or pathway that their identifiers have in BiGG, VMH, KEGG or MetaCyc, so a group may be only a fragment of its pathway.

- 2 Acetyl-CoA ⇌ Acetoacetyl-CoA + CoA in the cytosol. Acetyl-CoA C-acetyltransferase (EC 2.3.1.9), encoded by WP_089535135.1.
- Acetyl-CoA + Butanoyl-CoA ⇌ 3-Oxohexanoyl-CoA + CoA in the cytosol. Acetyl-CoA C-acyltransferase (butanoyl-CoA) (r) (EC 2.3.1.9), encoded by WP_089535135.1.
- Acetyl-CoA + ATP + Bicarbonate → ADP + H+ + Malonyl-CoA + Phosphate in the cytosol. Acetyl-CoA carboxylase (EC 6.4.1.2), no gene assigned.
- Acyl carrier protein + Malonyl-CoA ⇌ CoA + Malonyl-[acyl-carrier protein] in the cytosol. Malonyl-CoA-ACP transacylase (EC 2.3.1.86), no gene assigned.
- Acetyl-ACP + H+ + Malonyl-[acyl-carrier protein] → Acyl carrier protein + Acetoacetyl-ACP + CO2 in the cytosol. Beta-ketoacyl-ACP synthase (EC 2.3.1.86), encoded by WP_041820810.1 or WP_076631883.1.
- Acyl carrier protein + Acetyl-CoA ⇌ Acetyl-ACP + CoA in the cytosol. Acetyl-CoA ACP transacylase (EC 2.3.1.86), encoded by WP_076631883.1 or (WP_011374409.1 and WP_076631883.1).
- Acetyl-CoA + H+ + Malonyl-[acyl-carrier protein] → Acetoacetyl-ACP + CO2 + CoA in the cytosol. Beta-ketoacyl-ACP synthase (2) (EC 2.3.1.180), encoded by WP_076631883.1.
- H+ + Malonyl-[acyl-carrier protein] → Acetyl-ACP + CO2 in the cytosol. Malonyl-ACP decarboxylase (EC 4.1.1.87), encoded by WP_076631883.1.
- FAD + Stearoyl-CoA (n-C18:0CoA) ⇌ FADH2 + Trans-Octadec-2-enoyl-CoA in the cytosol. Acyl-CoA dehydrogenase (octadecanoyl-CoA), no gene assigned.
- Octadecenoyl-CoA (n-C18:1CoA) ⇌ Trans-Octadec-2-enoyl-CoA in the cytosol. 3-cis-2-trans-enoyl-CoA isomerase (EC 5.3.3.8), no gene assigned.